model_merged_ori (HerbertYao/algal-pcFBA): Reactions with no subsystem (part 15 of 31)
Organism: Chlamydomonas reinhardtii
10541 reactions and 434 genes.

- 1.69498 cplx_x(441) → enzyme_NanoG0126_chl_rev. enzymeForm_NanoG0126_chl_rev_cplx_x(441), no gene assigned.
- protein_Cre18.g749847 → cplx_x(442). cplxForm_x(442), no gene assigned.
- 1.26047 cplx_x(442) → enzyme_DHLDH. enzymeForm_DHLDH_cplx_x(442), no gene assigned.
- 1.26047 cplx_x(442) → enzyme_DHLDH_rev. enzymeForm_DHLDH_rev_cplx_x(442), no gene assigned.
- 1.26047 cplx_x(442) → enzyme_PDHe3mr. enzymeForm_PDHe3mr_cplx_x(442), no gene assigned.
- 1.26047 cplx_x(442) → enzyme_PDHe3mr_rev. enzymeForm_PDHe3mr_rev_cplx_x(442), no gene assigned.
- protein_Cre06.g288700 + protein_Cre12.g559950 → cplx_x(444)x(443). cplxForm_x(444)x(443), no gene assigned.
- 0.612851 cplx_x(444)x(443) → enzyme_GCLDH. enzymeForm_GCLDH_cplx_x(444)x(443), no gene assigned.
- 0.612851 cplx_x(444)x(443) → enzyme_GCLDH_rev. enzymeForm_GCLDH_rev_cplx_x(444)x(443), no gene assigned.
- protein_Cre06.g295450 → cplx_x(445). cplxForm_x(445), no gene assigned.
- 1.42063 cplx_x(445) → enzyme_GLYCDH. enzymeForm_GLYCDH_cplx_x(445), no gene assigned.
- 1.42063 cplx_x(445) → enzyme_GLYCDH_rev. enzymeForm_GLYCDH_rev_cplx_x(445), no gene assigned.
- 1.42063 cplx_x(445) → enzyme_GLYCLTD. enzymeForm_GLYCLTD_cplx_x(445), no gene assigned.
- 1.42063 cplx_x(445) → enzyme_GLYCLTD_rev. enzymeForm_GLYCLTD_rev_cplx_x(445), no gene assigned.
- 1.42063 cplx_x(445) → enzyme_GLYDH. enzymeForm_GLYDH_cplx_x(445), no gene assigned.
- 1.42063 cplx_x(445) → enzyme_GLYDH_rev. enzymeForm_GLYDH_rev_cplx_x(445), no gene assigned.
- protein_Cre06.g253350 + protein_Cre12.g534800 → cplx_x(447)x(446). cplxForm_x(447)x(446), no gene assigned.
- 0.645246 cplx_x(447)x(446) → enzyme_GLYDHD. enzymeForm_GLYDHD_cplx_x(447)x(446), no gene assigned.
- 0.645246 cplx_x(447)x(446) → enzyme_GLYDHD_rev. enzymeForm_GLYDHD_rev_cplx_x(447)x(446), no gene assigned.
- protein_Cre10.g433000 → cplx_x(450). cplxForm_x(450), no gene assigned.
- 0.687925 cplx_x(450) → enzyme_GLYTL. enzymeForm_GLYTL_cplx_x(450), no gene assigned.
- 0.687925 cplx_x(450) → enzyme_GLYTL_rev. enzymeForm_GLYTL_rev_cplx_x(450), no gene assigned.
- protein_Cre05.g233800 → cplx_x(449). cplxForm_x(449), no gene assigned.
- 0.950785 cplx_x(449) → enzyme_GLYTL. enzymeForm_GLYTL_cplx_x(449), no gene assigned.
- 0.950785 cplx_x(449) → enzyme_GLYTL_rev. enzymeForm_GLYTL_rev_cplx_x(449), no gene assigned.
- 0.950785 cplx_x(449) → enzyme_GLYTLm. enzymeForm_GLYTLm_cplx_x(449), no gene assigned.
- 0.950785 cplx_x(449) → enzyme_GLYTLm_rev. enzymeForm_GLYTLm_rev_cplx_x(449), no gene assigned.
- protein_Cre02.g082877 → cplx_x(456). cplxForm_x(456), no gene assigned.
- 0.993696 cplx_x(456) → enzyme_SERTL. enzymeForm_SERTL_cplx_x(456), no gene assigned.
- 0.993696 cplx_x(456) → enzyme_SERTL_rev. enzymeForm_SERTL_rev_cplx_x(456), no gene assigned.
- 0.993696 cplx_x(456) → enzyme_SECYSTL. enzymeForm_SECYSTL_cplx_x(456), no gene assigned.
- 0.993696 cplx_x(456) → enzyme_SECYSTL_rev. enzymeForm_SECYSTL_rev_cplx_x(456), no gene assigned.
- protein_Cre03.g189400 → cplx_x(457). cplxForm_x(457), no gene assigned.
- 1.25515 cplx_x(457) → enzyme_SERTL. enzymeForm_SERTL_cplx_x(457), no gene assigned.
- 1.25515 cplx_x(457) → enzyme_SERTL_rev. enzymeForm_SERTL_rev_cplx_x(457), no gene assigned.
- 1.25515 cplx_x(457) → enzyme_SECYSTL. enzymeForm_SECYSTL_cplx_x(457), no gene assigned.
- 1.25515 cplx_x(457) → enzyme_SECYSTL_rev. enzymeForm_SECYSTL_rev_cplx_x(457), no gene assigned.
- protein_Cre02.g082825 → cplx_x(455). cplxForm_x(455), no gene assigned.
- 2.51383 cplx_x(455) → enzyme_SERTL. enzymeForm_SERTL_cplx_x(455), no gene assigned.
- 2.51383 cplx_x(455) → enzyme_SERTL_rev. enzymeForm_SERTL_rev_cplx_x(455), no gene assigned.
- 2.51383 cplx_x(455) → enzyme_SECYSTL. enzymeForm_SECYSTL_cplx_x(455), no gene assigned.
- 2.51383 cplx_x(455) → enzyme_SECYSTL_rev. enzymeForm_SECYSTL_rev_cplx_x(455), no gene assigned.
- protein_Cre10.g421600 → cplx_x(460). cplxForm_x(460), no gene assigned.
- 1.02003 cplx_x(460) → enzyme_THRTL. enzymeForm_THRTL_cplx_x(460), no gene assigned.
- 1.02003 cplx_x(460) → enzyme_THRTL_rev. enzymeForm_THRTL_rev_cplx_x(460), no gene assigned.
- protein_Cre06.g273300 → cplx_x(459). cplxForm_x(459), no gene assigned.
- 0.923948 cplx_x(459) → enzyme_THRTL. enzymeForm_THRTL_cplx_x(459), no gene assigned.
- 0.923948 cplx_x(459) → enzyme_THRTL_rev. enzymeForm_THRTL_rev_cplx_x(459), no gene assigned.
- 0.923948 cplx_x(459) → enzyme_THRTLm. enzymeForm_THRTLm_cplx_x(459), no gene assigned.
- 0.923948 cplx_x(459) → enzyme_THRTLm_rev. enzymeForm_THRTLm_rev_cplx_x(459), no gene assigned.
- protein_Cre06.g262050 → cplx_x(465). cplxForm_x(465), no gene assigned.
- 1.51098 cplx_x(465) → enzyme_A1E. enzymeForm_A1E_cplx_x(465), no gene assigned.
- 1.51098 cplx_x(465) → enzyme_A1E_rev. enzymeForm_A1E_rev_cplx_x(465), no gene assigned.
- protein_Cre12.g513200 → cplx_x(466). cplxForm_x(466), no gene assigned.
- 1.27655 cplx_x(466) → enzyme_ENO. enzymeForm_ENO_cplx_x(466), no gene assigned.
- 1.27655 cplx_x(466) → enzyme_ENO_rev. enzymeForm_ENO_rev_cplx_x(466), no gene assigned.
- 1.27655 cplx_x(466) → enzyme_ENOf. enzymeForm_ENOf_cplx_x(466), no gene assigned.
- 1.27655 cplx_x(466) → enzyme_ENOf_rev. enzymeForm_ENOf_rev_cplx_x(466), no gene assigned.
- 1.27655 cplx_x(466) → enzyme_ENOm. enzymeForm_ENOm_cplx_x(466), no gene assigned.
- 1.27655 cplx_x(466) → enzyme_ENOm_rev. enzymeForm_ENOm_rev_cplx_x(466), no gene assigned.
- 1.27655 cplx_x(466) → enzyme_NanoG0406_chl. enzymeForm_NanoG0406_chl_cplx_x(466), no gene assigned.
- 1.27655 cplx_x(466) → enzyme_NanoG0406_chl_rev. enzymeForm_NanoG0406_chl_rev_cplx_x(466), no gene assigned.
- protein_Cre02.g093450 → cplx_x(168). cplxForm_x(168), no gene assigned.
- 1.57068 cplx_x(168) → enzyme_FBAf. enzymeForm_FBAf_cplx_x(168), no gene assigned.
- 1.57068 cplx_x(168) → enzyme_FBAf_rev. enzymeForm_FBAf_rev_cplx_x(168), no gene assigned.
- 1.57068 cplx_x(168) → enzyme_FBAm. enzymeForm_FBAm_cplx_x(168), no gene assigned.
- 1.57068 cplx_x(168) → enzyme_FBAm_rev. enzymeForm_FBAm_rev_cplx_x(168), no gene assigned.
- 1.57068 cplx_x(168) → enzyme_NanoG0377_chl. enzymeForm_NanoG0377_chl_cplx_x(168), no gene assigned.
- f1p [chloroplast] + 4.2735 enzyme_NanoG0377_chl → dhap [chloroplast] + D-Glyceraldehyde [chloroplast] + 4.2735 enzyme_NanoG0377_chl_rev. NanoG0377_chl, encoded by Cre02.g093450 or Cre05.g234550 or Cre01.g006950.
- H+ [chloroplast] + NADH [chloroplast] + dhap [chloroplast] + 4.2735 enzyme_NanoG1035_chl → NAD+ [chloroplast] + glyl3p [chloroplast] + 4.2735 enzyme_NanoG1035_chl_rev. NanoG1035_chl, encoded by Cre12.g511150.
- glyl3p [chloroplast] ⇌ glyl3p [E]. Tr_glyl3pth_c_chl, no gene assigned.
- glyl3p [E] ⇌ Glycerol 3-phosphate [cytosol]. Tr_glyc3p[h]-[H], no gene assigned.
- dhap [chloroplast] + Phosphate [E] → Phosphate [chloroplast] + dhap [E]. Tr_DHAP(pi)thr_chl, no gene assigned.
- dhap [E] ⇌ Dihydroxyacetone phosphate [cytosol]. Tr_dhap[h]-[H], no gene assigned.
- 1.57068 cplx_x(168) → enzyme_NanoG0377_chl_rev. enzymeForm_NanoG0377_chl_rev_cplx_x(168), no gene assigned.
- 1.57068 cplx_x(168) → enzyme_NanoG0415_chl. enzymeForm_NanoG0415_chl_cplx_x(168), no gene assigned.
- 1.57068 cplx_x(168) → enzyme_NanoG0415_chl_rev. enzymeForm_NanoG0415_chl_rev_cplx_x(168), no gene assigned.
- 1.57068 cplx_x(168) → enzyme_NanoG0590_chl. enzymeForm_NanoG0590_chl_cplx_x(168), no gene assigned.
- 1.57068 cplx_x(168) → enzyme_NanoG0590_chl_rev. enzymeForm_NanoG0590_chl_rev_cplx_x(168), no gene assigned.
- protein_Cre02.g115650 → cplx_x(467). cplxForm_x(467), no gene assigned.
- 1.83564 cplx_x(467) → enzyme_FBAf. enzymeForm_FBAf_cplx_x(467), no gene assigned.
- 1.83564 cplx_x(467) → enzyme_FBAf_rev. enzymeForm_FBAf_rev_cplx_x(467), no gene assigned.
- protein_Cre05.g234550 → cplx_x(468). cplxForm_x(468), no gene assigned.
- 1.51731 cplx_x(468) → enzyme_FBAm. enzymeForm_FBAm_cplx_x(468), no gene assigned.
- 1.51731 cplx_x(468) → enzyme_FBAm_rev. enzymeForm_FBAm_rev_cplx_x(468), no gene assigned.
- 1.51731 cplx_x(468) → enzyme_NanoG0377_chl. enzymeForm_NanoG0377_chl_cplx_x(468), no gene assigned.
- 1.51731 cplx_x(468) → enzyme_NanoG0377_chl_rev. enzymeForm_NanoG0377_chl_rev_cplx_x(468), no gene assigned.
- 1.51731 cplx_x(468) → enzyme_NanoG0415_chl. enzymeForm_NanoG0415_chl_cplx_x(468), no gene assigned.
- 1.51731 cplx_x(468) → enzyme_NanoG0415_chl_rev. enzymeForm_NanoG0415_chl_rev_cplx_x(468), no gene assigned.
- 1.51731 cplx_x(468) → enzyme_NanoG0590_chl. enzymeForm_NanoG0590_chl_cplx_x(468), no gene assigned.
- 1.51731 cplx_x(468) → enzyme_NanoG0590_chl_rev. enzymeForm_NanoG0590_chl_rev_cplx_x(468), no gene assigned.
- protein_Cre03.g175400 → cplx_x(469). cplxForm_x(469), no gene assigned.
- 0.998363 cplx_x(469) → enzyme_G6PI. enzymeForm_G6PI_cplx_x(469), no gene assigned.
- 0.998363 cplx_x(469) → enzyme_G6PI_rev. enzymeForm_G6PI_rev_cplx_x(469), no gene assigned.
- 0.998363 cplx_x(469) → enzyme_PGIA. enzymeForm_PGIA_cplx_x(469), no gene assigned.
- 0.998363 cplx_x(469) → enzyme_PGIA_rev. enzymeForm_PGIA_rev_cplx_x(469), no gene assigned.
- 0.998363 cplx_x(469) → enzyme_PGIB. enzymeForm_PGIB_cplx_x(469), no gene assigned.
- 0.998363 cplx_x(469) → enzyme_PGIB_rev. enzymeForm_PGIB_rev_cplx_x(469), no gene assigned.
- 0.998363 cplx_x(469) → enzyme_NanoG0404_chl. enzymeForm_NanoG0404_chl_cplx_x(469), no gene assigned.
- 0.998363 cplx_x(469) → enzyme_NanoG0404_chl_rev. enzymeForm_NanoG0404_chl_rev_cplx_x(469), no gene assigned.
- protein_Cre07.g347100 → cplx_x(470). cplxForm_x(470), no gene assigned.
- 1.87828 cplx_x(470) → enzyme_G6PI. enzymeForm_G6PI_cplx_x(470), no gene assigned.
- 1.87828 cplx_x(470) → enzyme_G6PI_rev. enzymeForm_G6PI_rev_cplx_x(470), no gene assigned.
- protein_Cre16.g677450 → cplx_x(471). cplxForm_x(471), no gene assigned.
- 1.67809 cplx_x(471) → enzyme_G6PI. enzymeForm_G6PI_cplx_x(471), no gene assigned.
- 1.67809 cplx_x(471) → enzyme_G6PI_rev. enzymeForm_G6PI_rev_cplx_x(471), no gene assigned.
- protein_Cre07.g354200 → cplx_x(472). cplxForm_x(472), no gene assigned.
- 1.62403 cplx_x(472) → enzyme_GAPDHf. enzymeForm_GAPDHf_cplx_x(472), no gene assigned.
- 1.62403 cplx_x(472) → enzyme_GAPDHf_rev. enzymeForm_GAPDHf_rev_cplx_x(472), no gene assigned.
- 1.62403 cplx_x(472) → enzyme_GAPDHi. enzymeForm_GAPDHi_cplx_x(472), no gene assigned.
- 1.62403 cplx_x(472) → enzyme_GAPDHi_rev. enzymeForm_GAPDHi_rev_cplx_x(472), no gene assigned.
- protein_Cre12.g485150 → cplx_x(473). cplxForm_x(473), no gene assigned.
- 1.55225 cplx_x(473) → enzyme_GAPDHm. enzymeForm_GAPDHm_cplx_x(473), no gene assigned.
- 1.55225 cplx_x(473) → enzyme_GAPDHm_rev. enzymeForm_GAPDHm_rev_cplx_x(473), no gene assigned.
- 1.55225 cplx_x(473) → enzyme_NanoG0406_chl. enzymeForm_NanoG0406_chl_cplx_x(473), no gene assigned.
- 1.55225 cplx_x(473) → enzyme_NanoG0406_chl_rev. enzymeForm_NanoG0406_chl_rev_cplx_x(473), no gene assigned.
- 1.55225 cplx_x(473) → enzyme_NanoG0593_chl. enzymeForm_NanoG0593_chl_cplx_x(473), no gene assigned.
- 1.55225 cplx_x(473) → enzyme_NanoG0593_chl_rev. enzymeForm_NanoG0593_chl_rev_cplx_x(473), no gene assigned.
- protein_Cre01.g012600 → cplx_x(474). cplxForm_x(474), no gene assigned.
- 1.01544 cplx_x(474) → enzyme_PGCM. enzymeForm_PGCM_cplx_x(474), no gene assigned.
- 1.01544 cplx_x(474) → enzyme_PGCM_rev. enzymeForm_PGCM_rev_cplx_x(474), no gene assigned.
- 1.01544 cplx_x(474) → enzyme_PPM. enzymeForm_PPM_cplx_x(474), no gene assigned.
- 1.01544 cplx_x(474) → enzyme_PPM_rev. enzymeForm_PPM_rev_cplx_x(474), no gene assigned.
- protein_Cre06.g278210 → cplx_x(475). cplxForm_x(475), no gene assigned.
- 1.0791 cplx_x(475) → enzyme_PGCM. enzymeForm_PGCM_cplx_x(475), no gene assigned.
- 1.0791 cplx_x(475) → enzyme_PGCM_rev. enzymeForm_PGCM_rev_cplx_x(475), no gene assigned.
- 1.0791 cplx_x(475) → enzyme_PPM. enzymeForm_PPM_cplx_x(475), no gene assigned.
- 1.0791 cplx_x(475) → enzyme_PPM_rev. enzymeForm_PPM_rev_cplx_x(475), no gene assigned.
- 1.0791 cplx_x(475) → enzyme_NanoG0417_chl. enzymeForm_NanoG0417_chl_cplx_x(475), no gene assigned.
- 1.0791 cplx_x(475) → enzyme_NanoG0417_chl_rev. enzymeForm_NanoG0417_chl_rev_cplx_x(475), no gene assigned.
- protein_Cre10.g460300 → cplx_x(480). cplxForm_x(480), no gene assigned.
- 2.05614 cplx_x(480) → enzyme_PGM. enzymeForm_PGM_cplx_x(480), no gene assigned.
- 2.05614 cplx_x(480) → enzyme_PGM_rev. enzymeForm_PGM_rev_cplx_x(480), no gene assigned.
- 2.05614 cplx_x(480) → enzyme_PGMf. enzymeForm_PGMf_cplx_x(480), no gene assigned.
- 2.05614 cplx_x(480) → enzyme_PGMf_rev. enzymeForm_PGMf_rev_cplx_x(480), no gene assigned.
- 2.05614 cplx_x(480) → enzyme_PGMm. enzymeForm_PGMm_cplx_x(480), no gene assigned.
- 2.05614 cplx_x(480) → enzyme_PGMm_rev. enzymeForm_PGMm_rev_cplx_x(480), no gene assigned.
- protein_Cre12.g518950 → cplx_x(481). cplxForm_x(481), no gene assigned.
- 1.73218 cplx_x(481) → enzyme_PGM. enzymeForm_PGM_cplx_x(481), no gene assigned.
- 1.73218 cplx_x(481) → enzyme_PGM_rev. enzymeForm_PGM_rev_cplx_x(481), no gene assigned.
- 1.73218 cplx_x(481) → enzyme_PGMf. enzymeForm_PGMf_cplx_x(481), no gene assigned.
- 1.73218 cplx_x(481) → enzyme_PGMf_rev. enzymeForm_PGMf_rev_cplx_x(481), no gene assigned.
- 1.73218 cplx_x(481) → enzyme_PGMm. enzymeForm_PGMm_cplx_x(481), no gene assigned.
- 1.73218 cplx_x(481) → enzyme_PGMm_rev. enzymeForm_PGMm_rev_cplx_x(481), no gene assigned.
- protein_Cre12.g527400 → cplx_x(482). cplxForm_x(482), no gene assigned.
- 1.16761 cplx_x(482) → enzyme_PGM. enzymeForm_PGM_cplx_x(482), no gene assigned.
- 1.16761 cplx_x(482) → enzyme_PGM_rev. enzymeForm_PGM_rev_cplx_x(482), no gene assigned.
- 1.16761 cplx_x(482) → enzyme_PGMf. enzymeForm_PGMf_cplx_x(482), no gene assigned.
- 1.16761 cplx_x(482) → enzyme_PGMf_rev. enzymeForm_PGMf_rev_cplx_x(482), no gene assigned.
- 1.16761 cplx_x(482) → enzyme_PGMm. enzymeForm_PGMm_cplx_x(482), no gene assigned.
- 1.16761 cplx_x(482) → enzyme_PGMm_rev. enzymeForm_PGMm_rev_cplx_x(482), no gene assigned.
- protein_Cre03.g166950 → cplx_x(476). cplxForm_x(476), no gene assigned.
- 1.11976 cplx_x(476) → enzyme_PGM. enzymeForm_PGM_cplx_x(476), no gene assigned.
- 1.11976 cplx_x(476) → enzyme_PGM_rev. enzymeForm_PGM_rev_cplx_x(476), no gene assigned.
- 1.11976 cplx_x(476) → enzyme_PGMf. enzymeForm_PGMf_cplx_x(476), no gene assigned.
- 1.11976 cplx_x(476) → enzyme_PGMf_rev. enzymeForm_PGMf_rev_cplx_x(476), no gene assigned.
- 1.11976 cplx_x(476) → enzyme_PGMm. enzymeForm_PGMm_cplx_x(476), no gene assigned.
- 1.11976 cplx_x(476) → enzyme_PGMm_rev. enzymeForm_PGMm_rev_cplx_x(476), no gene assigned.
- 1.11976 cplx_x(476) → enzyme_NanoG0409_chl. enzymeForm_NanoG0409_chl_cplx_x(476), no gene assigned.
- 1.11976 cplx_x(476) → enzyme_NanoG0409_chl_rev. enzymeForm_NanoG0409_chl_rev_cplx_x(476), no gene assigned.
- protein_Cre03.g182300 → cplx_x(477). cplxForm_x(477), no gene assigned.
- 1.27418 cplx_x(477) → enzyme_PGM. enzymeForm_PGM_cplx_x(477), no gene assigned.
- 1.27418 cplx_x(477) → enzyme_PGM_rev. enzymeForm_PGM_rev_cplx_x(477), no gene assigned.
- 1.27418 cplx_x(477) → enzyme_PGMf. enzymeForm_PGMf_cplx_x(477), no gene assigned.
- 1.27418 cplx_x(477) → enzyme_PGMf_rev. enzymeForm_PGMf_rev_cplx_x(477), no gene assigned.
- 1.27418 cplx_x(477) → enzyme_PGMm. enzymeForm_PGMm_cplx_x(477), no gene assigned.
- 1.27418 cplx_x(477) → enzyme_PGMm_rev. enzymeForm_PGMm_rev_cplx_x(477), no gene assigned.
- 1.27418 cplx_x(477) → enzyme_NanoG0409_chl. enzymeForm_NanoG0409_chl_cplx_x(477), no gene assigned.
- 1.27418 cplx_x(477) → enzyme_NanoG0409_chl_rev. enzymeForm_NanoG0409_chl_rev_cplx_x(477), no gene assigned.
- protein_Cre06.g272050 → cplx_x(479). cplxForm_x(479), no gene assigned.
- 1.05363 cplx_x(479) → enzyme_PGM. enzymeForm_PGM_cplx_x(479), no gene assigned.
- 1.05363 cplx_x(479) → enzyme_PGM_rev. enzymeForm_PGM_rev_cplx_x(479), no gene assigned.
- 1.05363 cplx_x(479) → enzyme_PGMf. enzymeForm_PGMf_cplx_x(479), no gene assigned.
- 1.05363 cplx_x(479) → enzyme_PGMf_rev. enzymeForm_PGMf_rev_cplx_x(479), no gene assigned.
- 1.05363 cplx_x(479) → enzyme_PGMm. enzymeForm_PGMm_cplx_x(479), no gene assigned.
- 1.05363 cplx_x(479) → enzyme_PGMm_rev. enzymeForm_PGMm_rev_cplx_x(479), no gene assigned.
- protein_Cre05.g232550 → cplx_x(478). cplxForm_x(478), no gene assigned.
- 1.32436 cplx_x(478) → enzyme_PGM. enzymeForm_PGM_cplx_x(478), no gene assigned.
- 1.32436 cplx_x(478) → enzyme_PGM_rev. enzymeForm_PGM_rev_cplx_x(478), no gene assigned.
- 1.32436 cplx_x(478) → enzyme_PGMf. enzymeForm_PGMf_cplx_x(478), no gene assigned.
- 1.32436 cplx_x(478) → enzyme_PGMf_rev. enzymeForm_PGMf_rev_cplx_x(478), no gene assigned.
- 1.32436 cplx_x(478) → enzyme_PGMm. enzymeForm_PGMm_cplx_x(478), no gene assigned.
- 1.32436 cplx_x(478) → enzyme_PGMm_rev. enzymeForm_PGMm_rev_cplx_x(478), no gene assigned.
- protein_Cre12.g541850 → cplx_x(483). cplxForm_x(483), no gene assigned.
- 3.9693 cplx_x(483) → enzyme_ACP. enzymeForm_ACP_cplx_x(483), no gene assigned.
- 3.9693 cplx_x(483) → enzyme_ACP_rev. enzymeForm_ACP_rev_cplx_x(483), no gene assigned.
- protein_Cre06.g252550 → cplx_x(488). cplxForm_x(488), no gene assigned.
- 1.07138 cplx_x(488) → enzyme_PDHe2r. enzymeForm_PDHe2r_cplx_x(488), no gene assigned.
- 1.07138 cplx_x(488) → enzyme_PDHe2r_rev. enzymeForm_PDHe2r_rev_cplx_x(488), no gene assigned.
- protein_Cre09.g386735 → cplx_x(489). cplxForm_x(489), no gene assigned.
- 1.08806 cplx_x(489) → enzyme_PDHe2r. enzymeForm_PDHe2r_cplx_x(489), no gene assigned.
- 1.08806 cplx_x(489) → enzyme_PDHe2r_rev. enzymeForm_PDHe2r_rev_cplx_x(489), no gene assigned.
- protein_Cre07.g337650 + protein_Cre16.g677026 → cplx_x(494)x(493). cplxForm_x(494)x(493), no gene assigned.
- 0.903087 cplx_x(494)x(493) → enzyme_PDHam1mi. enzymeForm_PDHam1mi_cplx_x(494)x(493), no gene assigned.
- 0.903087 cplx_x(494)x(493) → enzyme_PDHam1mi_rev. enzymeForm_PDHam1mi_rev_cplx_x(494)x(493), no gene assigned.
- 0.903087 cplx_x(494)x(493) → enzyme_PDHam2mi. enzymeForm_PDHam2mi_cplx_x(494)x(493), no gene assigned.
- 0.903087 cplx_x(494)x(493) → enzyme_PDHam2mi_rev. enzymeForm_PDHam2mi_rev_cplx_x(494)x(493), no gene assigned.
- protein_Cre03.g165700 + protein_Cre16.g677026 → cplx_x(494)x(492). cplxForm_x(494)x(492), no gene assigned.
- 0.771284 cplx_x(494)x(492) → enzyme_PDHam1mi. enzymeForm_PDHam1mi_cplx_x(494)x(492), no gene assigned.
- 0.771284 cplx_x(494)x(492) → enzyme_PDHam1mi_rev. enzymeForm_PDHam1mi_rev_cplx_x(494)x(492), no gene assigned.
- 0.771284 cplx_x(494)x(492) → enzyme_PDHam2mi. enzymeForm_PDHam2mi_cplx_x(494)x(492), no gene assigned.
- 0.771284 cplx_x(494)x(492) → enzyme_PDHam2mi_rev. enzymeForm_PDHam2mi_rev_cplx_x(494)x(492), no gene assigned.
- protein_Cre07.g354250 → cplx_x(497). cplxForm_x(497), no gene assigned.
- 1.2728 cplx_x(497) → enzyme_PGK. enzymeForm_PGK_cplx_x(497), no gene assigned.
- 1.2728 cplx_x(497) → enzyme_PGK_rev. enzymeForm_PGK_rev_cplx_x(497), no gene assigned.
- protein_Cre12.g533550 → cplx_x(504). cplxForm_x(504), no gene assigned.
- 1.22296 cplx_x(504) → enzyme_PYK. enzymeForm_PYK_cplx_x(504), no gene assigned.
- 1.22296 cplx_x(504) → enzyme_PYK_rev. enzymeForm_PYK_rev_cplx_x(504), no gene assigned.
- 1.22296 cplx_x(504) → enzyme_PYKf. enzymeForm_PYKf_cplx_x(504), no gene assigned.
- 1.22296 cplx_x(504) → enzyme_PYKf_rev. enzymeForm_PYKf_rev_cplx_x(504), no gene assigned.
- 1.22296 cplx_x(504) → enzyme_PYKm. enzymeForm_PYKm_cplx_x(504), no gene assigned.
- 1.22296 cplx_x(504) → enzyme_PYKm_rev. enzymeForm_PYKm_rev_cplx_x(504), no gene assigned.
- 1.22296 cplx_x(504) → enzyme_AGPOP. enzymeForm_AGPOP_cplx_x(504), no gene assigned.
- 1.22296 cplx_x(504) → enzyme_AGPOP_rev. enzymeForm_AGPOP_rev_cplx_x(504), no gene assigned.
- 1.22296 cplx_x(504) → enzyme_AGPOPm. enzymeForm_AGPOPm_cplx_x(504), no gene assigned.
- 1.22296 cplx_x(504) → enzyme_AGPOPm_rev. enzymeForm_AGPOPm_rev_cplx_x(504), no gene assigned.
- 1.22296 cplx_x(504) → enzyme_DAPOP. enzymeForm_DAPOP_cplx_x(504), no gene assigned.
- 1.22296 cplx_x(504) → enzyme_DAPOP_rev. enzymeForm_DAPOP_rev_cplx_x(504), no gene assigned.
- 1.22296 cplx_x(504) → enzyme_GTPOP. enzymeForm_GTPOP_cplx_x(504), no gene assigned.
- 1.22296 cplx_x(504) → enzyme_GTPOP_rev. enzymeForm_GTPOP_rev_cplx_x(504), no gene assigned.
- 1.22296 cplx_x(504) → enzyme_GTPOPm. enzymeForm_GTPOPm_cplx_x(504), no gene assigned.
- 1.22296 cplx_x(504) → enzyme_GTPOPm_rev. enzymeForm_GTPOPm_rev_cplx_x(504), no gene assigned.
- 1.22296 cplx_x(504) → enzyme_NanoG0425_chl. enzymeForm_NanoG0425_chl_cplx_x(504), no gene assigned.
- 1.22296 cplx_x(504) → enzyme_NanoG0425_chl_rev. enzymeForm_NanoG0425_chl_rev_cplx_x(504), no gene assigned.
- 1.22296 cplx_x(504) → enzyme_NanoG0428_chl. enzymeForm_NanoG0428_chl_cplx_x(504), no gene assigned.
- 1.22296 cplx_x(504) → enzyme_NanoG0428_chl_rev. enzymeForm_NanoG0428_chl_rev_cplx_x(504), no gene assigned.
- 1.22296 cplx_x(504) → enzyme_NanoG0431_chl. enzymeForm_NanoG0431_chl_cplx_x(504), no gene assigned.
- 1.22296 cplx_x(504) → enzyme_NanoG0431_chl_rev. enzymeForm_NanoG0431_chl_rev_cplx_x(504), no gene assigned.
- 1.22296 cplx_x(504) → enzyme_NanoG0434_chl. enzymeForm_NanoG0434_chl_cplx_x(504), no gene assigned.
- 1.22296 cplx_x(504) → enzyme_NanoG0434_chl_rev. enzymeForm_NanoG0434_chl_rev_cplx_x(504), no gene assigned.
- protein_Cre06.g280950 → cplx_x(502). cplxForm_x(502), no gene assigned.
- 0.934299 cplx_x(502) → enzyme_PYK. enzymeForm_PYK_cplx_x(502), no gene assigned.
- 0.934299 cplx_x(502) → enzyme_PYK_rev. enzymeForm_PYK_rev_cplx_x(502), no gene assigned.
- 0.934299 cplx_x(502) → enzyme_AGPOP. enzymeForm_AGPOP_cplx_x(502), no gene assigned.
- 0.934299 cplx_x(502) → enzyme_AGPOP_rev. enzymeForm_AGPOP_rev_cplx_x(502), no gene assigned.
- 0.934299 cplx_x(502) → enzyme_DAPOP. enzymeForm_DAPOP_cplx_x(502), no gene assigned.
- 0.934299 cplx_x(502) → enzyme_DAPOP_rev. enzymeForm_DAPOP_rev_cplx_x(502), no gene assigned.
- 0.934299 cplx_x(502) → enzyme_GTPOP. enzymeForm_GTPOP_cplx_x(502), no gene assigned.
- 0.934299 cplx_x(502) → enzyme_GTPOP_rev. enzymeForm_GTPOP_rev_cplx_x(502), no gene assigned.
- protein_Cre10.g426292 → cplx_x(503). cplxForm_x(503), no gene assigned.
- 0.658175 cplx_x(503) → enzyme_PYK. enzymeForm_PYK_cplx_x(503), no gene assigned.
- 0.658175 cplx_x(503) → enzyme_PYK_rev. enzymeForm_PYK_rev_cplx_x(503), no gene assigned.
- 0.658175 cplx_x(503) → enzyme_PYKf. enzymeForm_PYKf_cplx_x(503), no gene assigned.
- 0.658175 cplx_x(503) → enzyme_PYKf_rev. enzymeForm_PYKf_rev_cplx_x(503), no gene assigned.
- 0.658175 cplx_x(503) → enzyme_PYKm. enzymeForm_PYKm_cplx_x(503), no gene assigned.
- 0.658175 cplx_x(503) → enzyme_PYKm_rev. enzymeForm_PYKm_rev_cplx_x(503), no gene assigned.
- 0.658175 cplx_x(503) → enzyme_AGPOP. enzymeForm_AGPOP_cplx_x(503), no gene assigned.
- 0.658175 cplx_x(503) → enzyme_AGPOP_rev. enzymeForm_AGPOP_rev_cplx_x(503), no gene assigned.
- 0.658175 cplx_x(503) → enzyme_AGPOPm. enzymeForm_AGPOPm_cplx_x(503), no gene assigned.
- 0.658175 cplx_x(503) → enzyme_AGPOPm_rev. enzymeForm_AGPOPm_rev_cplx_x(503), no gene assigned.
- 0.658175 cplx_x(503) → enzyme_DAPOP. enzymeForm_DAPOP_cplx_x(503), no gene assigned.
- 0.658175 cplx_x(503) → enzyme_DAPOP_rev. enzymeForm_DAPOP_rev_cplx_x(503), no gene assigned.
- 0.658175 cplx_x(503) → enzyme_GTPOP. enzymeForm_GTPOP_cplx_x(503), no gene assigned.
- 0.658175 cplx_x(503) → enzyme_GTPOP_rev. enzymeForm_GTPOP_rev_cplx_x(503), no gene assigned.
- 0.658175 cplx_x(503) → enzyme_GTPOPm. enzymeForm_GTPOPm_cplx_x(503), no gene assigned.
- 0.658175 cplx_x(503) → enzyme_GTPOPm_rev. enzymeForm_GTPOPm_rev_cplx_x(503), no gene assigned.
- protein_Cre05.g234700 → cplx_x(501). cplxForm_x(501), no gene assigned.
- 0.393738 cplx_x(501) → enzyme_PYK. enzymeForm_PYK_cplx_x(501), no gene assigned.
- 0.393738 cplx_x(501) → enzyme_PYK_rev. enzymeForm_PYK_rev_cplx_x(501), no gene assigned.
- 0.393738 cplx_x(501) → enzyme_PYKf. enzymeForm_PYKf_cplx_x(501), no gene assigned.
- 0.393738 cplx_x(501) → enzyme_PYKf_rev. enzymeForm_PYKf_rev_cplx_x(501), no gene assigned.
- 0.393738 cplx_x(501) → enzyme_PYKm. enzymeForm_PYKm_cplx_x(501), no gene assigned.
- 0.393738 cplx_x(501) → enzyme_PYKm_rev. enzymeForm_PYKm_rev_cplx_x(501), no gene assigned.
- 0.393738 cplx_x(501) → enzyme_AGPOP. enzymeForm_AGPOP_cplx_x(501), no gene assigned.
- 0.393738 cplx_x(501) → enzyme_AGPOP_rev. enzymeForm_AGPOP_rev_cplx_x(501), no gene assigned.
- 0.393738 cplx_x(501) → enzyme_AGPOPm. enzymeForm_AGPOPm_cplx_x(501), no gene assigned.
- 0.393738 cplx_x(501) → enzyme_AGPOPm_rev. enzymeForm_AGPOPm_rev_cplx_x(501), no gene assigned.
- 0.393738 cplx_x(501) → enzyme_DAPOP. enzymeForm_DAPOP_cplx_x(501), no gene assigned.
- 0.393738 cplx_x(501) → enzyme_DAPOP_rev. enzymeForm_DAPOP_rev_cplx_x(501), no gene assigned.
- 0.393738 cplx_x(501) → enzyme_GTPOP. enzymeForm_GTPOP_cplx_x(501), no gene assigned.
- 0.393738 cplx_x(501) → enzyme_GTPOP_rev. enzymeForm_GTPOP_rev_cplx_x(501), no gene assigned.
- 0.393738 cplx_x(501) → enzyme_GTPOPm. enzymeForm_GTPOPm_cplx_x(501), no gene assigned.
- 0.393738 cplx_x(501) → enzyme_GTPOPm_rev. enzymeForm_GTPOPm_rev_cplx_x(501), no gene assigned.
- protein_Cre03.g144847 → cplx_x(500). cplxForm_x(500), no gene assigned.
- 0.368733 cplx_x(500) → enzyme_PYK. enzymeForm_PYK_cplx_x(500), no gene assigned.
- 0.368733 cplx_x(500) → enzyme_PYK_rev. enzymeForm_PYK_rev_cplx_x(500), no gene assigned.
- 0.368733 cplx_x(500) → enzyme_PYKf. enzymeForm_PYKf_cplx_x(500), no gene assigned.
- 0.368733 cplx_x(500) → enzyme_PYKf_rev. enzymeForm_PYKf_rev_cplx_x(500), no gene assigned.
- 0.368733 cplx_x(500) → enzyme_PYKm. enzymeForm_PYKm_cplx_x(500), no gene assigned.
- 0.368733 cplx_x(500) → enzyme_PYKm_rev. enzymeForm_PYKm_rev_cplx_x(500), no gene assigned.
- 0.368733 cplx_x(500) → enzyme_AGPOP. enzymeForm_AGPOP_cplx_x(500), no gene assigned.
- 0.368733 cplx_x(500) → enzyme_AGPOP_rev. enzymeForm_AGPOP_rev_cplx_x(500), no gene assigned.
- 0.368733 cplx_x(500) → enzyme_AGPOPm. enzymeForm_AGPOPm_cplx_x(500), no gene assigned.
- 0.368733 cplx_x(500) → enzyme_AGPOPm_rev. enzymeForm_AGPOPm_rev_cplx_x(500), no gene assigned.
- 0.368733 cplx_x(500) → enzyme_DAPOP. enzymeForm_DAPOP_cplx_x(500), no gene assigned.
- 0.368733 cplx_x(500) → enzyme_DAPOP_rev. enzymeForm_DAPOP_rev_cplx_x(500), no gene assigned.
- 0.368733 cplx_x(500) → enzyme_GTPOP. enzymeForm_GTPOP_cplx_x(500), no gene assigned.
- 0.368733 cplx_x(500) → enzyme_GTPOP_rev. enzymeForm_GTPOP_rev_cplx_x(500), no gene assigned.
- 0.368733 cplx_x(500) → enzyme_GTPOPm. enzymeForm_GTPOPm_cplx_x(500), no gene assigned.
- 0.368733 cplx_x(500) → enzyme_GTPOPm_rev. enzymeForm_GTPOPm_rev_cplx_x(500), no gene assigned.
- protein_Cre02.g147900 → cplx_x(499). cplxForm_x(499), no gene assigned.
- 1.12918 cplx_x(499) → enzyme_PYK. enzymeForm_PYK_cplx_x(499), no gene assigned.
- 1.12918 cplx_x(499) → enzyme_PYK_rev. enzymeForm_PYK_rev_cplx_x(499), no gene assigned.
- 1.12918 cplx_x(499) → enzyme_PYKf. enzymeForm_PYKf_cplx_x(499), no gene assigned.
- 1.12918 cplx_x(499) → enzyme_PYKf_rev. enzymeForm_PYKf_rev_cplx_x(499), no gene assigned.
- 1.12918 cplx_x(499) → enzyme_PYKm. enzymeForm_PYKm_cplx_x(499), no gene assigned.
- 1.12918 cplx_x(499) → enzyme_PYKm_rev. enzymeForm_PYKm_rev_cplx_x(499), no gene assigned.
- 1.12918 cplx_x(499) → enzyme_AGPOP. enzymeForm_AGPOP_cplx_x(499), no gene assigned.
- 1.12918 cplx_x(499) → enzyme_AGPOP_rev. enzymeForm_AGPOP_rev_cplx_x(499), no gene assigned.
- 1.12918 cplx_x(499) → enzyme_AGPOPm. enzymeForm_AGPOPm_cplx_x(499), no gene assigned.
- 1.12918 cplx_x(499) → enzyme_AGPOPm_rev. enzymeForm_AGPOPm_rev_cplx_x(499), no gene assigned.
- 1.12918 cplx_x(499) → enzyme_DAPOP. enzymeForm_DAPOP_cplx_x(499), no gene assigned.
- 1.12918 cplx_x(499) → enzyme_DAPOP_rev. enzymeForm_DAPOP_rev_cplx_x(499), no gene assigned.
- 1.12918 cplx_x(499) → enzyme_GTPOP. enzymeForm_GTPOP_cplx_x(499), no gene assigned.
- 1.12918 cplx_x(499) → enzyme_GTPOP_rev. enzymeForm_GTPOP_rev_cplx_x(499), no gene assigned.
- 1.12918 cplx_x(499) → enzyme_GTPOPm. enzymeForm_GTPOPm_cplx_x(499), no gene assigned.
- 1.12918 cplx_x(499) → enzyme_GTPOPm_rev. enzymeForm_GTPOPm_rev_cplx_x(499), no gene assigned.
- protein_Cre03.g165700 → cplx_x(492). cplxForm_x(492), no gene assigned.
- 1.10074 cplx_x(492) → enzyme_PDCm. enzymeForm_PDCm_cplx_x(492), no gene assigned.
- 1.10074 cplx_x(492) → enzyme_PDCm_rev. enzymeForm_PDCm_rev_cplx_x(492), no gene assigned.
- 1.10074 cplx_x(492) → enzyme_PYRDC. enzymeForm_PYRDC_cplx_x(492), no gene assigned.
- 1.10074 cplx_x(492) → enzyme_PYRDC_rev. enzymeForm_PYRDC_rev_cplx_x(492), no gene assigned.
- protein_Cre09.g417150 → cplx_x(506). cplxForm_x(506), no gene assigned.
- 1.19804 cplx_x(506) → enzyme_CAT. enzymeForm_CAT_cplx_x(506), no gene assigned.
- 1.19804 cplx_x(506) → enzyme_CAT_rev. enzymeForm_CAT_rev_cplx_x(506), no gene assigned.
- protein_Cre01.g045700 → cplx_x(505). cplxForm_x(505), no gene assigned.
- 0.890377 cplx_x(505) → enzyme_CAT. enzymeForm_CAT_cplx_x(505), no gene assigned.
- 0.890377 cplx_x(505) → enzyme_CAT_rev. enzymeForm_CAT_rev_cplx_x(505), no gene assigned.
- protein_Cre11.g467617 → cplx_x(507). cplxForm_x(507), no gene assigned.
- 1.90633 cplx_x(507) → enzyme_HOXPRm. enzymeForm_HOXPRm_cplx_x(507), no gene assigned.
- 1.90633 cplx_x(507) → enzyme_HOXPRm_rev. enzymeForm_HOXPRm_rev_cplx_x(507), no gene assigned.
- protein_Cre02.g088600 + protein_Cre05.g241850 → cplx_x(508)x(509). cplxForm_x(508)x(509), no gene assigned.
- 0.726841 cplx_x(508)x(509) → enzyme_ATPCS. enzymeForm_ATPCS_cplx_x(508)x(509), no gene assigned.
- 0.726841 cplx_x(508)x(509) → enzyme_ATPCS_rev. enzymeForm_ATPCS_rev_cplx_x(508)x(509), no gene assigned.
- protein_Cre02.g119050 → cplx_x(510). cplxForm_x(510), no gene assigned.
- 1.1872 cplx_x(510) → enzyme_FKYNH. enzymeForm_FKYNH_cplx_x(510), no gene assigned.
- 1.1872 cplx_x(510) → enzyme_FKYNH_rev. enzymeForm_FKYNH_rev_cplx_x(510), no gene assigned.
- protein_Cre02.g119100 → cplx_x(511). cplxForm_x(511), no gene assigned.
- 1.21247 cplx_x(511) → enzyme_FKYNH. enzymeForm_FKYNH_cplx_x(511), no gene assigned.
- 1.21247 cplx_x(511) → enzyme_FKYNH_rev. enzymeForm_FKYNH_rev_cplx_x(511), no gene assigned.
- protein_Cre16.g691750 → cplx_x(512). cplxForm_x(512), no gene assigned.
- 1.3161 cplx_x(512) → enzyme_FORAMDx. enzymeForm_FORAMDx_cplx_x(512), no gene assigned.
- 1.3161 cplx_x(512) → enzyme_FORAMDx_rev. enzymeForm_FORAMDx_rev_cplx_x(512), no gene assigned.
- 1.3161 cplx_x(512) → enzyme_FORA. enzymeForm_FORA_cplx_x(512), no gene assigned.
- 1.3161 cplx_x(512) → enzyme_FORA_rev. enzymeForm_FORA_rev_cplx_x(512), no gene assigned.
- protein_Cre10.g430450 → cplx_x(513). cplxForm_x(513), no gene assigned.
- 1.50588 cplx_x(513) → enzyme_FTHDF. enzymeForm_FTHDF_cplx_x(513), no gene assigned.
- 1.50588 cplx_x(513) → enzyme_FTHDF_rev. enzymeForm_FTHDF_rev_cplx_x(513), no gene assigned.
- protein_Cre13.g566000 → cplx_x(514). cplxForm_x(514), no gene assigned.
- 1.04052 cplx_x(514) → enzyme_FTHFL. enzymeForm_FTHFL_cplx_x(514), no gene assigned.
- 1.04052 cplx_x(514) → enzyme_FTHFL_rev. enzymeForm_FTHFL_rev_cplx_x(514), no gene assigned.
- protein_Cre12.g542300 → cplx_x(448). cplxForm_x(448), no gene assigned.
- 1.40996 cplx_x(448) → enzyme_GLYCK. enzymeForm_GLYCK_cplx_x(448), no gene assigned.
- 1.40996 cplx_x(448) → enzyme_GLYCK_rev. enzymeForm_GLYCK_rev_cplx_x(448), no gene assigned.
- protein_Cre01.g019100 → cplx_x(515). cplxForm_x(515), no gene assigned.
- 1.74118 cplx_x(515) → enzyme_GLYCLTD. enzymeForm_GLYCLTD_cplx_x(515), no gene assigned.
- 1.74118 cplx_x(515) → enzyme_GLYCLTD_rev. enzymeForm_GLYCLTD_rev_cplx_x(515), no gene assigned.
- 1.74118 cplx_x(515) → enzyme_GLYDH. enzymeForm_GLYDH_cplx_x(515), no gene assigned.
- 1.74118 cplx_x(515) → enzyme_GLYDH_rev. enzymeForm_GLYDH_rev_cplx_x(515), no gene assigned.
- protein_Cre06.g278148 → cplx_x(516). cplxForm_x(516), no gene assigned.
- 1.56337 cplx_x(516) → enzyme_GLYCLTD. enzymeForm_GLYCLTD_cplx_x(516), no gene assigned.
- 1.56337 cplx_x(516) → enzyme_GLYCLTD_rev. enzymeForm_GLYCLTD_rev_cplx_x(516), no gene assigned.
- 1.56337 cplx_x(516) → enzyme_GLYDH. enzymeForm_GLYDH_cplx_x(516), no gene assigned.
- 1.56337 cplx_x(516) → enzyme_GLYDH_rev. enzymeForm_GLYDH_rev_cplx_x(516), no gene assigned.
- 1.56337 cplx_x(516) → enzyme_NanoG0526_chl. enzymeForm_NanoG0526_chl_cplx_x(516), no gene assigned.
- 1.56337 cplx_x(516) → enzyme_NanoG0526_chl_rev. enzymeForm_NanoG0526_chl_rev_cplx_x(516), no gene assigned.
- 1.56337 cplx_x(516) → enzyme_NanoG1229_chl. enzymeForm_NanoG1229_chl_cplx_x(516), no gene assigned.
- NADPH [chloroplast] + NAD+ [chloroplast] + 4.2735 enzyme_NanoG1229_chl → NADP+ [chloroplast] + NADH [chloroplast] + 4.2735 enzyme_NanoG1229_chl_rev. NanoG1229_chl, encoded by Cre05.g237450 or Cre06.g278148 or Cre01.g054500.
- 1.56337 cplx_x(516) → enzyme_NanoG1229_chl_rev. enzymeForm_NanoG1229_chl_rev_cplx_x(516), no gene assigned.
- protein_Cre03.g171300 → cplx_x(517). cplxForm_x(517), no gene assigned.
- 1.50838 cplx_x(517) → enzyme_HDAO10x. enzymeForm_HDAO10x_cplx_x(517), no gene assigned.
- 1.50838 cplx_x(517) → enzyme_HDAO10x_rev. enzymeForm_HDAO10x_rev_cplx_x(517), no gene assigned.
- protein_Cre03.g200250 → cplx_x(518). cplxForm_x(518), no gene assigned.
- 1.63723 cplx_x(518) → enzyme_ICL. enzymeForm_ICL_cplx_x(518), no gene assigned.
- 1.63723 cplx_x(518) → enzyme_ICL_rev. enzymeForm_ICL_rev_cplx_x(518), no gene assigned.
- protein_Cre06.g282800 → cplx_x(519). cplxForm_x(519), no gene assigned.
- 1.39719 cplx_x(519) → enzyme_ICL. enzymeForm_ICL_cplx_x(519), no gene assigned.
- 1.39719 cplx_x(519) → enzyme_ICL_rev. enzymeForm_ICL_rev_cplx_x(519), no gene assigned.
- protein_Cre03.g162650 → cplx_x(520). cplxForm_x(520), no gene assigned.
- 1.21172 cplx_x(520) → enzyme_MTHFCx. enzymeForm_MTHFCx_cplx_x(520), no gene assigned.
- 1.21172 cplx_x(520) → enzyme_MTHFCx_rev. enzymeForm_MTHFCx_rev_cplx_x(520), no gene assigned.
- protein_Cre03.g182450 → cplx_x(521). cplxForm_x(521), no gene assigned.
- 1.67712 cplx_x(521) → enzyme_MTHFCx. enzymeForm_MTHFCx_cplx_x(521), no gene assigned.
- 1.67712 cplx_x(521) → enzyme_MTHFCx_rev. enzymeForm_MTHFCx_rev_cplx_x(521), no gene assigned.
- protein_Cre17.g698450 → cplx_x(522). cplxForm_x(522), no gene assigned.
- 1.60265 cplx_x(522) → enzyme_MTHFCx. enzymeForm_MTHFCx_cplx_x(522), no gene assigned.
- 1.60265 cplx_x(522) → enzyme_MTHFCx_rev. enzymeForm_MTHFCx_rev_cplx_x(522), no gene assigned.
- 1.60265 cplx_x(522) → enzyme_MTHFOR_nadp. enzymeForm_MTHFOR_nadp_cplx_x(522), no gene assigned.
- 1.60265 cplx_x(522) → enzyme_MTHFOR_nadp_rev. enzymeForm_MTHFOR_nadp_rev_cplx_x(522), no gene assigned.
- protein_Cre03.g168700 → cplx_x(452). cplxForm_x(452), no gene assigned.
- 1.7682 cplx_x(452) → enzyme_PGLYCPx. enzymeForm_PGLYCPx_cplx_x(452), no gene assigned.
- 1.7682 cplx_x(452) → enzyme_PGLYCPx_rev. enzymeForm_PGLYCPx_rev_cplx_x(452), no gene assigned.
- 1.7682 cplx_x(452) → enzyme_PDXPP. enzymeForm_PDXPP_cplx_x(452), no gene assigned.
- 1.7682 cplx_x(452) → enzyme_PDXPP_rev. enzymeForm_PDXPP_rev_cplx_x(452), no gene assigned.
- 1.7682 cplx_x(452) → enzyme_PYAMPP. enzymeForm_PYAMPP_cplx_x(452), no gene assigned.
- 1.7682 cplx_x(452) → enzyme_PYAMPP_rev. enzymeForm_PYAMPP_rev_cplx_x(452), no gene assigned.
- 1.7682 cplx_x(452) → enzyme_PYDXPP. enzymeForm_PYDXPP_cplx_x(452), no gene assigned.
- 1.7682 cplx_x(452) → enzyme_PYDXPP_rev. enzymeForm_PYDXPP_rev_cplx_x(452), no gene assigned.
- 1.7682 cplx_x(452) → enzyme_NanoG0464_chl. enzymeForm_NanoG0464_chl_cplx_x(452), no gene assigned.
- 1.7682 cplx_x(452) → enzyme_NanoG0464_chl_rev. enzymeForm_NanoG0464_chl_rev_cplx_x(452), no gene assigned.
- protein_Cre01.g071662 → cplx_x(523). cplxForm_x(523), no gene assigned.
- 1.02559 cplx_x(523) → enzyme_ACS. enzymeForm_ACS_cplx_x(523), no gene assigned.
- 1.02559 cplx_x(523) → enzyme_ACS_rev. enzymeForm_ACS_rev_cplx_x(523), no gene assigned.
- 1.02559 cplx_x(523) → enzyme_PPACOAL. enzymeForm_PPACOAL_cplx_x(523), no gene assigned.
- 1.02559 cplx_x(523) → enzyme_PPACOAL_rev. enzymeForm_PPACOAL_rev_cplx_x(523), no gene assigned.
- protein_Cre03.g144807 → cplx_x(524). cplxForm_x(524), no gene assigned.
- 1.13006 cplx_x(524) → enzyme_MALSm. enzymeForm_MALSm_cplx_x(524), no gene assigned.
- 1.13006 cplx_x(524) → enzyme_MALSm_rev. enzymeForm_MALSm_rev_cplx_x(524), no gene assigned.
- 1.13006 cplx_x(524) → enzyme_MALSx. enzymeForm_MALSx_cplx_x(524), no gene assigned.
- 1.13006 cplx_x(524) → enzyme_MALSx_rev. enzymeForm_MALSx_rev_cplx_x(524), no gene assigned.
- 1.13006 cplx_x(524) → enzyme_NanoG0549_chl. enzymeForm_NanoG0549_chl_cplx_x(524), no gene assigned.
- 1.13006 cplx_x(524) → enzyme_NanoG0549_chl_rev. enzymeForm_NanoG0549_chl_rev_cplx_x(524), no gene assigned.
- protein_Cre02.g116150 → cplx_x(525). cplxForm_x(525), no gene assigned.
- 0.708354 cplx_x(525) → enzyme_GDPMT. enzymeForm_GDPMT_cplx_x(525), no gene assigned.
- 0.708354 cplx_x(525) → enzyme_GDPMT_rev. enzymeForm_GDPMT_rev_cplx_x(525), no gene assigned.
- protein_Cre07.g336600 → cplx_x(527). cplxForm_x(527), no gene assigned.
- 0.737985 cplx_x(527) → enzyme_MM3. enzymeForm_MM3_cplx_x(527), no gene assigned.
- 0.737985 cplx_x(527) → enzyme_MM3_rev. enzymeForm_MM3_rev_cplx_x(527), no gene assigned.
- 0.737985 cplx_x(527) → enzyme_MM1. enzymeForm_MM1_cplx_x(527), no gene assigned.
- 0.737985 cplx_x(527) → enzyme_MM1_rev. enzymeForm_MM1_rev_cplx_x(527), no gene assigned.
- protein_Cre06.g301600 → cplx_x(526). cplxForm_x(526), no gene assigned.
- 0.459927 cplx_x(526) → enzyme_MM3. enzymeForm_MM3_cplx_x(526), no gene assigned.
- 0.459927 cplx_x(526) → enzyme_MM3_rev. enzymeForm_MM3_rev_cplx_x(526), no gene assigned.
- 0.459927 cplx_x(526) → enzyme_MM1. enzymeForm_MM1_cplx_x(526), no gene assigned.
- 0.459927 cplx_x(526) → enzyme_MM1_rev. enzymeForm_MM1_rev_cplx_x(526), no gene assigned.
- protein_Cre16.g672385 → cplx_x(528). cplxForm_x(528), no gene assigned.
- 1.49598 cplx_x(528) → enzyme_AOOA. enzymeForm_AOOA_cplx_x(528), no gene assigned.